Valine, leucine and isoleucine degradation in an organism or community that the file does not name
Subsystem of HOT1A3_6OrMore_nogap_model_SEED_model (wosnat/HOT1A3-model), a genome-scale metabolic model of an organism or community that the file does not name. It holds 3 reactions and 1 gene.
The model file names no subsystems; reactions are grouped by the subsystem or pathway that their identifiers have in BiGG, VMH, KEGG or MetaCyc, so a group may be only a fragment of its pathway.

reaction | equation | compartment | EC | gene rule | PMID
rxn01575_c0: L-Isoleucine:2-oxoglutarate aminotransferase | 2-Oxoglutarate + L-Isoleucine <=> L-Glutamate + 3MOP | cytosol_0 | 2.6.1.42 | ACZ81_RS01625 | -
rxn00903_c0: L-Valine:2-oxoglutarate aminotransferase | 2-Oxoglutarate + L-Valine <=> L-Glutamate + 3-Methyl-2-oxobutanoate | cytosol_0 | 2.6.1.42, 2.6.1.6 | ACZ81_RS01625 | -
rxn00806_c0: L-Leucine:2-oxoglutarate aminotransferase | 2-Oxoglutarate + L-Leucine <=> L-Glutamate + 4MOP | cytosol_0 | 2.6.1.42, 2.6.1.6, 2.6.1.67 | ACZ81_RS01625 | -